Y_pseudotuberculosis (behzadk/ParaGEM): Pyruvate metabolism
Organism: an organism or community that the file does not name
13 reactions and 16 genes.
The model file names no subsystems; reactions are grouped by the subsystem or pathway that their identifiers have in BiGG, VMH, KEGG or MetaCyc, so a group may be only a fragment of its pathway.

reaction | equation | compartment | EC | gene rule | PMID
ACKr: Acetate kinase | Acetate + ATP <-> Acetyl phosphate + ADP | cytosol | 2.7.2.15 | AJJ57279_1 or AJJ58570_1 | -
PTAr: Phosphotransacetylase | Acetyl-CoA + Phosphate <-> Acetyl phosphate + Coenzyme A | cytosol | 2.3.1.8 | AJJ61090_1 | -
ACS: Acetyl-CoA synthetase | Acetate + ATP + Coenzyme A -> Acetyl-CoA + AMP + Diphosphate | cytosol | 6.2.1.1 | AJJ57844_1 | -
ACALD: Acetaldehyde dehydrogenase (acetylating) | Acetaldehyde + Coenzyme A + Nicotinamide adenine dinucleotide <-> Acetyl-CoA + H+ + Nicotinamide adenine dinucleotide - reduced | cytosol | 1.2.1.10 | AJJ58139_1 | -
ADHEr: Acetaldehyde dehydrogenase | Acetyl-CoA + 2 H+ + 2 Nicotinamide adenine dinucleotide - reduced -> Coenzyme A + Ethanol + 2 Nicotinamide adenine dinucleotide | cytosol | - | AJJ58139_1 | -
ALCD2x: Alcohol dehydrogenase (ethanol) | Ethanol + Nicotinamide adenine dinucleotide <-> Acetaldehyde + H+ + Nicotinamide adenine dinucleotide - reduced | cytosol | 1.1.1.71 | AJJ57332_1 or AJJ58139_1 or AJJ58783_1 or AJJ59638_1 | -
ALCD2ir: Alcohol dehydrogenase  reverse rxn  acetaldehyde   ethanol | Acetaldehyde + H+ + Nicotinamide adenine dinucleotide - reduced -> Ethanol + Nicotinamide adenine dinucleotide | cytosol | 1.1.1.71 | AJJ58783_1 | -
LALDO: D-Lactaldehyde NAD+ oxidoreductase (glutathione-formylating) | Reduced glutathione + D-Lactaldehyde + Nicotinamide adenine dinucleotide <-> H+ + (R)-S-Lactoylglutathione + Nicotinamide adenine dinucleotide - reduced | cytosol | - | - | -
LDH_D: D-lactate dehydrogenase | D-Lactate + Nicotinamide adenine dinucleotide <-> H+ + Nicotinamide adenine dinucleotide - reduced + Pyruvate | cytosol | 1.1.1.28 | AJJ60496_1 or AJJ60694_1 | -
PFL: Pyruvate formate lyase | Coenzyme A + Pyruvate -> Acetyl-CoA + Formate | cytosol | 2.3.1.54 | AJJ59183_1 or (AJJ59903_1 and AJJ60035_1) | -
PFOR: Pyruvate flavodoxin oxidoreductase | Coenzyme A + H+ + Pyruvate + Flavodoxin (oxidized) - obsolete -> Acetyl-CoA + CO2 + Flavodoxin (reduced) - obsolete | cytosol | 1.2.7.-, 1.2.7.1 | AJJ57741_1 and AJJ60207_1 | -
POR5: Pyruvate synthase | Coenzyme A + 2 Flavodoxin semi oxidized + Pyruvate -> Acetyl-CoA + CO2 + 2 Flavodoxin reduced + H+ | cytosol | - | AJJ57741_1 and AJJ60207_1 | -
OAADC: Oxaloacetate decarboxylase | H+ + Oxaloacetate -> CO2 + Pyruvate | cytosol | 4.1.1.3 | AJJ59570_1 | -

Genes: AJJ58139_1, AJJ57279_1, AJJ58570_1, AJJ57844_1, AJJ58783_1, AJJ57332_1, AJJ59638_1, AJJ60496_1, AJJ60694_1, AJJ59570_1, AJJ59183_1, AJJ59903_1, AJJ60035_1, AJJ57741_1, AJJ60207_1, AJJ61090_1